One subsystem of 999898.0 (lanl/friendlyNets), a genome-scale metabolic model of Peptococcaceae bacterium CEB3: 6 reactions and 11 genes.
The model file names no subsystems; reactions are grouped by the subsystem or pathway that their identifiers have in BiGG, VMH, KEGG or MetaCyc, so a group may be only a fragment of its pathway.

reaction | equation | compartment | EC | gene rule | PMID
nitrous-oxide:NAD+ oxidoreductase | 2 NO + NADH + H+ ⇌ Nitrous oxide + H2O + NAD | cytosol | 1.7.1.14 | WP_047831534.1 or WP_047828850.1 or WP_047831930.1 or WP_047831931.1 | -
ammonium-hydroxide:NADP+ oxidoreductase | 3 NADH + 5 H+ + Nitrite → 2 H2O + 3 NAD + NH3 | cytosol | 1.6.6.-, 1.7.1.15, 1.7.1.4 | WP_047830563.1 or WP_047830562.1 or WP_047827272.1 | -
ammonia:NAD+ oxidoreductase | H2O + NAD + NH3 ⇌ Hydroxylamine + NADH + 2 H+ | cytosol | 1.7.1.10, 1.7.99.1 | WP_047831199.1 | -
reduced ferredoxin:dinitrogen oxidoreductase (ATP-hydrolysing) | N2 + 16 H2O + 16 ATP + 8 Reducedferredoxin → 16 ADP + 16 Phosphate + 2 NH3 + 6 H+ + 8 Oxidizedferredoxin + H2 | cytosol | 1.18.6.1 | WP_047829847.1 or WP_047829845.1 or WP_047829846.1 | -
Nitrite reductase (NAD(P)H) | 3 NADPH + 5 H+ + Nitrite → 2 H2O + 3 NADP + NH3 | cytosol | 1.7.1.4 | WP_047830563.1 or WP_047830562.1 or WP_047827272.1 | -
carbamate hydro-lyase | Carbamate + 2 H+ → CO2 + NH3 | cytosol | 3.5.1.110, 4.2.1.104 | - | -

Subsystem: Nitrogen metabolism